filtered-Reactions.tbl (DriesClose/Validation-PaRMMoSaHN): adenosine ribonucleotides de novo biosynthesis
Organism: an organism or community that the file does not name
3 reactions and 2 genes.

1. ATP:AMP phosphotransferase, EC 2.7.4.3
   H+ + ATP + AMP <=> 2 ADP  (cytosol)
   Genes: KMAKEL_14685
   KEGG R00127; MetaNetX MNXR95450

2. IMP:L-aspartate ligase (GDP-forming), EC 6.3.4.4
   GTP + L-Aspartate + IMP => 2 H+ + Phosphate + GDP + Adenylosuccinate  (cytosol)
   Genes: KMAKEL_15305
   KEGG R01135; MetaNetX MNXR95495

3. ATP:dAMP phosphotransferase, EC 2.7.4.3
   H+ + ATP + dAMP <=> ADP + dADP  (cytosol)
   Genes: KMAKEL_14685
   KEGG R01547; MetaNetX MNXR96117

Genes: KMAKEL_14685, KMAKEL_15305